Fructose and mannose metabolism in Ruminococcus flavefaciens ATCC 19208
Subsystem of AGORA2 Ruminococcus flavefaciens ATCC 19208, a genome-scale metabolic model of Ruminococcus flavefaciens ATCC 19208, version 2.01. It holds 9 reactions and 9 genes.

1. D-Fructose 1-Phosphate D-Glyceraldehyde-3-Phosphate-Lyase (FBA2), EC 4.1.2.13
   D-Fructose 1-phosphate ⇌ Dihydroxyacetone phosphate + D-Glyceraldehyde  (cytosol)
   Genes: g.210295.CDS.1789

2. Triokinase (TRIOK), EC 2.7.1.28
   ATP + D-Glyceraldehyde → ADP + Glyceraldehyde 3-phosphate + H+  (cytosol)
   Genes: g.210295.CDS.372

3. Fucokinase (FK), EC 2.7.1.52
   ATP + L-fucose → ADP + L-Fucose 1-phosphate + H+  (cytosol)
   Genes: g.210295.CDS.2506

4. Mannose-1-Phosphate Guanylyltransferase (GDP) (MAN1PT2), EC 2.7.7.22
   GDP + H+ + D-Mannose 1-phosphate → GDP-alpha-D-mannose(2-) + phosphate  (cytosol)
   Genes: g.210295.CDS.388 or g.210295.CDS.388

5. Alpha-galactosidase (EC 3.2.1.22) (MANA4)
   H2O + mannotriose (beta-1,4) ⇌ D-Galactose + Melibiose  (cytosol)
   Genes: g.210295.CDS.3062

6. Phosphomannomutase, irreversible (PMANMi)
   D-Mannose 1-phosphate → D-Mannose 6-phosphate  (cytosol)
   Genes: g.210295.CDS.2068

7. Mannose-6-Phosphate Isomerase (MAN6PI), EC 5.3.1.8
   D-Mannose 6-phosphate ⇌ D-Fructose 6-phosphate  (cytosol)
   Genes: g.210295.CDS.2844

8. xylose isomerase (XYLI2), EC 5.3.1.5
   D-glucose ⇌ D-Fructose  (cytosol)
   Genes: g.210295.CDS.172 or g.210295.CDS.2591

9. Hexokinase (r0361), EC 2.7.1.1
   dATP + D-Mannose → dADP + H+ + D-Mannose 6-phosphate  (cytosol)

Genes: g.210295.CDS.1789, g.210295.CDS.2506, g.210295.CDS.388, g.210295.CDS.2844, g.210295.CDS.3062, g.210295.CDS.2068, g.210295.CDS.372, g.210295.CDS.172, g.210295.CDS.2591